The Consensus Genome-Scale Metabolic Model of Yeast (SystemsBioinformatics/pub-data): Peroxisome
Organism: Saccharomyces cerevisiae S288C
92 reactions and 21 genes.

- 3-oxooctadecanoyl-CoA + CoA → acetyl-CoA + palmitoyl-CoA in the peroxisome. acetyl-CoA C-acyltransferase (palmitoyl-CoA) (EC 2.3.1.16), encoded by POT1 [YIL160C]. MetaNetX MNXR95204.
- (R)-carnitine + acetyl-CoA → CoA + O-acetylcarnitine in the peroxisome. carnitine O-acetyltransferase (EC 2.3.1.7), encoded by CAT2 [YML042W]. KEGG R02396; MetaNetX MNXR96926.
- oxygen + palmitoyl-CoA → hexadec-2-enoyl-CoA + hydrogen peroxide in the peroxisome. acyl-CoA oxidase (hexadecanoyl-CoA) (EC 1.3.3.6), encoded by POX1 [YGL205W]. MetaNetX MNXR95367.
- ATP + CoA + palmitate ⇌ AMP + diphosphate + palmitoyl-CoA in the peroxisome. fatty-acid--CoA ligase (hexadecanoate) (EC 6.2.1.3), encoded by FAA2 [YER015W]. KEGG R01280; MetaNetX MNXR99153.
- 3-oxohexacosanoyl-CoA + CoA → acetyl-CoA + tetracosanoyl-CoA in the peroxisome. acetyl-CoA C-acyltransferase (tetracosanoyl-CoA) (EC 2.3.1.16), encoded by POT1 [YIL160C]. MetaNetX MNXR124343.
- oxygen + tetracosanoyl-CoA → hydrogen peroxide + trans-tetracos-2-enoyl-CoA in the peroxisome. acyl-CoA oxidase (tetracosanoyl-CoA) (EC 1.3.3.6), encoded by POX1 [YGL205W]. MetaNetX MNXR127548. NOTES: MetaNetX ID curated (PR #220)
- 3-oxopalmitoyl-CoA + CoA → acetyl-CoA + myristoyl-CoA in the peroxisome. acetyl-CoA C-acyltransferase (myristoyl-CoA) (EC 2.3.1.16), encoded by POT1 [YIL160C]. KEGG R03991; MetaNetX MNXR95203.
- myristoyl-CoA + oxygen → hydrogen peroxide + trans-tetradec-2-enoyl-CoA in the peroxisome. acyl-CoA oxidase (tetradecanoyl-CoA) (EC 1.3.3.6), encoded by POX1 [YGL205W]. MetaNetX MNXR95366.
- ATP + CoA + myristate ⇌ AMP + diphosphate + myristoyl-CoA in the peroxisome. fatty-acid--CoA ligase (tetradecanoate) (EC 6.2.1.3), encoded by FAA2 [YER015W]. MetaNetX MNXR126663.
- 3-oxotetradecanoyl-CoA + CoA → acetyl-CoA + lauroyl-CoA in the peroxisome. acetyl-CoA C-acyltransferase (lauroyl-CoA) (EC 2.3.1.16), encoded by POT1 [YIL160C]. KEGG R03858; MetaNetX MNXR95201.
- lauroyl-CoA + oxygen → hydrogen peroxide + trans-dodec-2-enoyl-CoA in the peroxisome. acyl-CoA oxidase (dodecanoyl-CoA) (EC 1.3.3.6), encoded by POX1 [YGL205W]. MetaNetX MNXR95365.
- ATP + CoA + laurate ⇌ AMP + diphosphate + lauroyl-CoA in the peroxisome. fatty-acid--CoA ligase (dodecanoate) (EC 6.2.1.3), encoded by FAA2 [YER015W]. MetaNetX MNXR120051.
- 3-oxodecanoyl-CoA + CoA → acetyl-CoA + octanoyl-CoA in the peroxisome. acetyl-CoA C-acyltransferase (octanoyl-CoA) (EC 2.3.1.16), encoded by POT1 [YIL160C]. KEGG R03778; MetaNetX MNXR95198.
- ATP + CoA + octanoate ⇌ AMP + diphosphate + octanoyl-CoA in the peroxisome. fatty-acid--CoA ligase (octanoate) (EC 6.2.1.3), encoded by FAA2 [YER015W]. MetaNetX MNXR99205.
- octanoyl-CoA + oxygen → hydrogen peroxide + trans-oct-2-enoyl-CoA in the peroxisome. acyl-CoA oxidase (octanoyl-CoA) (EC 1.3.3.6), encoded by POX1 [YGL205W].
- 3-oxolauroyl-CoA + CoA → acetyl-CoA + decanoyl-CoA in the peroxisome. acetyl-CoA C-acyltransferase (decanoyl-CoA) (EC 2.3.1.16), encoded by POT1 [YIL160C]. KEGG R04742; MetaNetX MNXR95200.
- decanoyl-CoA + oxygen → hydrogen peroxide + trans-dec-2-enoyl-CoA in the peroxisome. acyl-CoA oxidase (decanoyl-CoA) (EC 1.3.3.6), encoded by POX1 [YGL205W]. MetaNetX MNXR127526.
- ATP + CoA + decanoate ⇌ AMP + decanoyl-CoA + diphosphate in the peroxisome. fatty-acid--CoA ligase (decanoate) (EC 6.2.1.3), encoded by FAA2 [YER015W]. MetaNetX MNXR118203.
- glyoxylate + L-alanine → L-glycine + pyruvate in the cytoplasm. alanine glyoxylate aminotransferase (EC 2.6.1.44), encoded by AGX1 [YFL030W]. KEGG R00369; MetaNetX MNXR95618.
- (R)-carnitine + acetyl-CoA → CoA + O-acetylcarnitine in the cytoplasm. carnitine O-acetyltransferase (EC 2.3.1.7), encoded by YAT1 [YAR035W] or YAT2 [YER024W]. KEGG R02396; MetaNetX MNXR96926.
- CoA + O-acetylcarnitine → (R)-carnitine + acetyl-CoA in the mitochondrion. carnitine O-acetyltransferase (EC 2.3.1.7), encoded by CAT2 [YML042W]. KEGG R02396; MetaNetX MNXR96926.
- 2 hydrogen peroxide → 2 H2O + oxygen in the cytoplasm. catalase (EC 1.11.1.6), encoded by CTT1 [YGR088W]. KEGG R00009; MetaNetX MNXR96455. NOTES: KEGG ID curated (PR #220)
- 2 hydrogen peroxide → 2 H2O + oxygen in the peroxisome. catalase (EC 1.11.1.6), encoded by CTA1 [YDR256C]. KEGG R00009; MetaNetX MNXR96455.
- isocitrate + NADP(+) ⇌ 2-oxoglutarate + CO2 + NADPH in the cytoplasm. isocitrate dehydrogenase (NADP) (EC 1.1.1.42), encoded by IDP2 [YLR174W]. KEGG R00267; MetaNetX MNXR100781.
- (R)-mevalonate + ATP → (R)-5-phosphomevalonic acid + ADP + H+ in the cytoplasm. mevalonate kinase (atp) (EC 2.7.1.36), encoded by ERG12 [YMR208W]. KEGG R02245; MetaNetX MNXR101495.
- (R)-mevalonate + CTP → (R)-5-phosphomevalonic acid + CDP + H+ in the cytoplasm. mevalonate kinase (ctp) (EC 2.7.1.36), encoded by ERG12 [YMR208W]. MetaNetX MNXR101496.
- (R)-mevalonate + GTP → (R)-5-phosphomevalonic acid + GDP + H+ in the cytoplasm. mevalonate kinase (gtp) (EC 2.7.1.36), encoded by ERG12 [YMR208W]. MetaNetX MNXR101497.
- (R)-mevalonate + UTP → (R)-5-phosphomevalonic acid + H+ + UDP in the cytoplasm. mevalonate kinase (UTP) (EC 2.7.1.36), encoded by ERG12 [YMR208W]. MetaNetX MNXR101498.
- H2O + NAD → AMP + 2 H+ + NMN in the peroxisome. NAD diphosphatase (EC 3.6.1.22), encoded by NPY1 [YGL067W]. KEGG R00103; MetaNetX MNXR101861.
- isocitrate + NADP(+) → 2-oxoglutarate + CO2 + NADPH in the mitochondrion. isocitrate dehydrogenase (EC 1.1.1.42), encoded by IDP1 [YDL066W]. KEGG R00267; MetaNetX MNXR100781.
- CoA + ATP + laurate ⇌ lauroyl-CoA + AMP + diphosphate in the endoplasmic reticulum membrane. fatty-acid--CoA ligase (dodecanoate), ER membrane (EC 6.2.1.3), encoded by FAA1 [YOR317W]. MetaNetX MNXR120051.
- CoA + ATP + myristate ⇌ myristoyl-CoA + AMP + diphosphate in the endoplasmic reticulum membrane. fatty-acid--CoA ligase (tetradecanoate), ER membrane (EC 6.2.1.3), encoded by FAA4 [YMR246W] or FAA1 [YOR317W]. MetaNetX MNXR126663.
- CoA + ATP + palmitate ⇌ palmitoyl-CoA + AMP + diphosphate in the endoplasmic reticulum membrane. fatty-acid--CoA ligase (hexadecanoate), ER membrane (EC 6.2.1.3), encoded by FAA4 [YMR246W] or FAA1 [YOR317W]. KEGG R01280; MetaNetX MNXR99153.
- CoA + ATP + palmitoleate ⇌ palmitoleoyl-CoA(4-) + AMP + diphosphate in the endoplasmic reticulum membrane. fatty-acid--CoA ligase (hexadecenoate), ER membrane (EC 6.2.1.3), encoded by FAA4 [YMR246W] or FAA1 [YOR317W]. MetaNetX MNXR126667.
- CoA + ATP + stearate ⇌ stearoyl-CoA + AMP + diphosphate in the endoplasmic reticulum membrane. fatty-acid--CoA ligase (octadecanoate), ER membrane (EC 6.2.1.3), encoded by FAA4 [YMR246W] or FAA1 [YOR317W]. MetaNetX MNXR99164.
- CoA + ATP + oleate ⇌ oleoyl-CoA + AMP + diphosphate in the endoplasmic reticulum membrane. fatty-acid--CoA ligase (octadecenoate), ER membrane (EC 6.2.1.3), encoded by FAA4 [YMR246W] or FAA1 [YOR317W]. MetaNetX MNXR122919.
- CoA + ATP + laurate ⇌ diphosphate + AMP + lauroyl-CoA in the lipid particle. fatty-acid--CoA ligase (dodecanoate), lipid particle (EC 6.2.1.3), encoded by FAA1 [YOR317W]. MetaNetX MNXR120051.
- CoA + ATP + myristate ⇌ diphosphate + AMP + myristoyl-CoA in the lipid particle. fatty-acid--CoA ligase (tetradecanoate), lipid particle (EC 6.2.1.3), encoded by FAA4 [YMR246W] or FAA1 [YOR317W]. MetaNetX MNXR126663.
- CoA + ATP + palmitate ⇌ diphosphate + AMP + palmitoyl-CoA in the lipid particle. fatty-acid--CoA ligase (hexadecanoate), lipid particle (EC 6.2.1.3), encoded by FAA4 [YMR246W] or FAA1 [YOR317W]. KEGG R01280; MetaNetX MNXR99153.
- CoA + ATP + palmitoleate ⇌ diphosphate + AMP + palmitoleoyl-CoA(4-) in the lipid particle. fatty-acid--CoA ligase (hexadecenoate), lipid particle (EC 6.2.1.3), encoded by FAA4 [YMR246W] or FAA1 [YOR317W]. MetaNetX MNXR126667.
- CoA + ATP + stearate ⇌ diphosphate + AMP + stearoyl-CoA in the lipid particle. fatty-acid--CoA ligase (octadecanoate), lipid particle (EC 6.2.1.3), encoded by FAA4 [YMR246W] or FAA1 [YOR317W]. MetaNetX MNXR99164.
- CoA + ATP + oleate ⇌ diphosphate + AMP + oleoyl-CoA in the lipid particle. fatty-acid--CoA ligase (octadecenoate), lipid particle (EC 6.2.1.3), encoded by FAA4 [YMR246W] or FAA1 [YOR317W]. MetaNetX MNXR122919.
- ATP + CoA + palmitoleate ⇌ AMP + diphosphate + palmitoleoyl-CoA(4-) in the peroxisome. fatty-acid--CoA ligase (hexadecenoate), peroxisome (EC 6.2.1.3), encoded by FAA2 [YER015W]. MetaNetX MNXR126667.
- 4 H+ + oxygen + palmitoleoyl-CoA(4-) → hydrogen peroxide + trans-2,cis-9-hexadecadienoyl-CoA in the peroxisome. acyl-CoA oxidase (palmitoleoyl-CoA) (EC 1.3.3.6), encoded by POX1 [YGL205W]. NOTES: model.S(608,936) curated (PR #222)
- ATP + CoA + stearate ⇌ AMP + diphosphate + stearoyl-CoA in the peroxisome. fatty-acid--CoA ligase (octadecanoate), peroxisome (EC 6.2.1.3), encoded by FAA2 [YER015W]. MetaNetX MNXR99164.
- oxygen + stearoyl-CoA → hydrogen peroxide + trans-octadec-2-enoyl-CoA in the peroxisome. acyl-CoA oxidase (octadecanoyl-CoA) (EC 1.3.3.6), encoded by POX1 [YGL205W]. MetaNetX MNXR95368.
- ATP + CoA + oleate ⇌ AMP + diphosphate + oleoyl-CoA in the peroxisome. fatty-acid--CoA ligase (octadecenoate), peroxisome (EC 6.2.1.3), encoded by FAA2 [YER015W]. MetaNetX MNXR122919.
- oleoyl-CoA + oxygen → hydrogen peroxide + trans-2,cis-9-octadecadienoyl-CoA in the peroxisome. acyl-CoA oxidase (oleoyl-CoA) (EC 1.3.3.6), encoded by POX1 [YGL205W].
- ATP + CoA + arachidate ⇌ AMP + diphosphate + icosanoyl-CoA in the cell envelope. fatty-acid--CoA ligase (arachidate), cell envelope (EC 6.2.1.3), encoded by FAA3 [YIL009W].
- ATP + CoA + behenate ⇌ AMP + diphosphate + docosanoyl-CoA in the cell envelope. fatty-acid--CoA ligase (behenate), cell envelope (EC 6.2.1.3), encoded by FAA3 [YIL009W].
- ATP + CoA + lignoceric acid ⇌ AMP + diphosphate + tetracosanoyl-CoA in the cell envelope. fatty-acid--CoA ligase (lignoceric acid), cell envelope (EC 6.2.1.3), encoded by FAA3 [YIL009W]. MetaNetX MNXR126665.
- ATP + CoA + cerotic acid ⇌ AMP + diphosphate + hexacosanoyl-CoA in the cell envelope. fatty-acid--CoA ligase (cerotic acid), cell envelope (EC 6.2.1.3), encoded by FAA3 [YIL009W]. MetaNetX MNXR128076.
- CoA + acetoacetyl-CoA → 2 acetyl-CoA in the peroxisome. acetyl-CoA C-acyltransferase (acetyl-CoA) (EC 2.3.1.16), encoded by POT1 [YIL160C]. KEGG R00238; MetaNetX MNXR95194.
- CoA + 3-oxohexanoyl-CoA → acetyl-CoA + butanoyl-CoA in the peroxisome. acetyl-CoA C-acyltransferase (butanoyl-CoA) (EC 2.3.1.16), encoded by POT1 [YIL160C].
- oxygen + butanoyl-CoA → hydrogen peroxide + but-2-enoyl-CoA in the peroxisome. acyl-CoA oxidase (butanoyl-CoA) (EC 1.3.3.6), encoded by POX1 [YGL205W]. MetaNetX MNXR127857. NOTES: MetaNetX ID curated (PR #220)
- CoA + 3-oxooctanoyl-CoA → acetyl-CoA + hexanoyl-CoA in the peroxisome. acetyl-CoA C-acyltransferase (hexanoyl-CoA) (EC 2.3.1.16), encoded by POT1 [YIL160C].
- oxygen + hexanoyl-CoA → hydrogen peroxide + trans-hex-2-enoyl-CoA in the peroxisome. acyl-CoA oxidase (hexanoyl-CoA) (EC 1.3.3.6), encoded by POX1 [YGL205W]. MetaNetX MNXR127546. NOTES: MetaNetX ID curated (PR #220)
- CoA + 3-oxoicosanoyl-CoA → acetyl-CoA + stearoyl-CoA in the peroxisome. acetyl-CoA C-acyltransferase (stearoyl-CoA) (EC 2.3.1.16), encoded by POT1 [YIL160C].
- CoA + 3-oxodocosanoyl-CoA → acetyl-CoA + icosanoyl-CoA in the peroxisome. acetyl-CoA C-acyltransferase (icosanoyl-CoA) (EC 2.3.1.16), encoded by POT1 [YIL160C].
- oxygen + icosanoyl-CoA → hydrogen peroxide + trans-icos-2-enoyl-CoA in the peroxisome. acyl-CoA oxidase (icosanoyl-CoA) (EC 1.3.3.6), encoded by POX1 [YGL205W].
- CoA + 3-oxotetracosanoyl-CoA → acetyl-CoA + docosanoyl-CoA in the peroxisome. acetyl-CoA C-acyltransferase (docosanoyl-CoA) (EC 2.3.1.16), encoded by POT1 [YIL160C].
- oxygen + docosanoyl-CoA → hydrogen peroxide + trans-docos-2-enoyl-CoA in the peroxisome. acyl-CoA oxidase (docosanoyl-CoA) (EC 1.3.3.6), encoded by POX1 [YGL205W].
- CoA + 3-oxo-cis-hexadec-9-enoyl-CoA → acetyl-CoA + cis-tetradec-7-enoyl-CoA in the peroxisome. acetyl-CoA C-acyltransferase (cis-tetradec-7-enoyl-CoA) (EC 2.3.1.16), encoded by POT1 [YIL160C].
- oxygen + cis-tetradec-7-enoyl-CoA → hydrogen peroxide + trans-2,cis-7-tetradecadienoyl-CoA in the peroxisome. acyl-CoA oxidase (cis-tetradec-7-enoyl-CoA) (EC 1.3.3.6), encoded by POX1 [YGL205W].
- CoA + 3-oxo-cis-tetradec-7-enoyl-CoA → acetyl-CoA + cis-dodec-5-enoyl-CoA in the peroxisome. acetyl-CoA C-acyltransferase (cis-dodec-5-enoyl-CoA) (EC 2.3.1.16), encoded by POT1 [YIL160C].
- oxygen + cis-dodec-5-enoyl-CoA → hydrogen peroxide + trans-2,cis-5-dodecadienoyl-CoA in the peroxisome. acyl-CoA oxidase (cis-dodec-5-enoyl-CoA) (EC 1.3.3.6), encoded by POX1 [YGL205W].
- trans-2,cis-5-dodecadienoyl-CoA → trans-3,cis-5-dodecadienoyl-CoA in the peroxisome. delta3,delta2-enoyl-CoA isomerase (trans-2,cis-5-dodecadienoyl-CoA) (EC 5.3.3.8), encoded by ECI1 [YLR284C].
- CoA + 3-oxo-cis-dodec-5-enoyl-CoA → acetyl-CoA + cis-dec-3-enoyl-CoA in the peroxisome. acetyl-CoA C-acyltransferase (cis-dec-3-enoyl-CoA) (EC 2.3.1.16), encoded by POT1 [YIL160C].
- cis-dec-3-enoyl-CoA → 4 H+ + trans-dec-2-enoyl-CoA in the peroxisome. delta3,delta2-enoyl-CoA isomerase (cis-dec-3-enoyl-CoA) (EC 5.3.3.8), encoded by ECI1 [YLR284C]. NOTES: model.S(608,989) curated (PR #222)
- CoA + 3-oxo-cis-octadec-9-enoyl-CoA → acetyl-CoA + cis-hexadec-7-enoyl-CoA in the peroxisome. acetyl-CoA C-acyltransferase (cis-hexadec-7-enoyl-CoA) (EC 2.3.1.16), encoded by POT1 [YIL160C].
- oxygen + cis-hexadec-7-enoyl-CoA → hydrogen peroxide + trans-2,cis-7-hexadecadienoyl-CoA in the peroxisome. acyl-CoA oxidase (cis-hexadec-7-enoyl-CoA) (EC 1.3.3.6), encoded by POX1 [YGL205W].
- CoA + 3-oxo-cis-hexadec-7-enoyl-CoA → acetyl-CoA + cis-tetradec-5-enoyl-CoA in the peroxisome. acetyl-CoA C-acyltransferase (cis-tetradec-5-enoyl-CoA) (EC 2.3.1.16), encoded by POT1 [YIL160C].
- oxygen + cis-tetradec-5-enoyl-CoA → hydrogen peroxide + trans-2,cis-5-tetradecadienoyl-CoA in the peroxisome. acyl-CoA oxidase (cis-tetradec-5-enoyl-CoA) (EC 1.3.3.6), encoded by POX1 [YGL205W].
- trans-2,cis-5-tetradecadienoyl-CoA → trans-3,cis-5-tetradecadienoyl-CoA in the peroxisome. delta3,delta2-enoyl-CoA isomerase (trans-2,cis-5-tetradecadienoyl-CoA) (EC 5.3.3.8), encoded by ECI1 [YLR284C].
- CoA + 3-oxo-cis-tetradec-5-enoyl-CoA → acetyl-CoA + cis-dodec-3-enoyl-CoA in the peroxisome. acetyl-CoA C-acyltransferase (cis-dodec-3-enoyl-CoA) (EC 2.3.1.16), encoded by POT1 [YIL160C].
- cis-dodec-3-enoyl-CoA → 4 H+ + trans-dodec-2-enoyl-CoA in the peroxisome. delta3,delta2-enoyl-CoA isomerase (cis-dodec-3-enoyl-CoA) (EC 5.3.3.8), encoded by ECI1 [YLR284C]. NOTES: model.S(608,992) curated (PR #222)
- H+ + NADPH + trans-2,trans-4-dodecadienoyl-CoA → NADP(+) + trans-dodec-3-enoyl-CoA in the peroxisome. 2,4-dienoyl-CoA reductase (trans-2,trans-4-dodecadienoyl-CoA) (EC 1.3.1.34), encoded by SPS19 [YNL202W].
- isocitrate + NADP(+) → 2-oxoglutarate + CO2 + NADPH in the peroxisome. isocitrate dehydrogenase (NADP+), peroxisomal (EC 1.1.1.42), encoded by IDP3 [YNL009W]. KEGG R00267; MetaNetX MNXR100781.
- trans-dodec-3-enoyl-CoA → 4 H+ + trans-dodec-2-enoyl-CoA in the peroxisome. delta3,delta2-enoyl-CoA isomerase (trans-dodec-3-enoyl-CoA) (EC 5.3.3.8), encoded by ECI1 [YLR284C]. NOTES: model.S(608,991) curated (PR #222)
- H+ + NADPH + trans-2,trans-4-tetradecadienoyl-CoA → NADP(+) + trans-tetradec-3-enoyl-CoA in the peroxisome. 2,4-dienoyl-CoA reductase (trans-2,trans-4-tetradecadienoyl-CoA) (EC 1.3.1.34), encoded by SPS19 [YNL202W].
- trans-tetradec-3-enoyl-CoA → 4 H+ + trans-tetradec-2-enoyl-CoA in the peroxisome. delta3,delta2-enoyl-CoA isomerase (trans-tetradec-3-enoyl-CoA) (EC 5.3.3.8), encoded by ECI1 [YLR284C]. NOTES: model.S(608,994) curated (PR #222)
- ATP [cytoplasm] + H2O [cytoplasm] + lauroyl-CoA [cytoplasm] → ADP [cytoplasm] + H+ [cytoplasm] + lauroyl-CoA [peroxisome] + phosphate [cytoplasm]. fatty acyl-CoA transport via ABC system (C12:0), encoded by PXA2 [YKL188C] and PXA1 [YPL147W].
- ATP [cytoplasm] + H2O [cytoplasm] + myristoyl-CoA [cytoplasm] → ADP [cytoplasm] + H+ [cytoplasm] + myristoyl-CoA [peroxisome] + phosphate [cytoplasm]. fatty acyl-CoA transport via ABC system (C14:0), encoded by PXA2 [YKL188C] and PXA1 [YPL147W].
- ATP [cytoplasm] + H2O [cytoplasm] + palmitoyl-CoA [cytoplasm] → ADP [cytoplasm] + H+ [cytoplasm] + palmitoyl-CoA [peroxisome] + phosphate [cytoplasm]. fatty acyl-CoA transport via ABC system (C16:0), encoded by PXA2 [YKL188C] and PXA1 [YPL147W]. MetaNetX MNXR99100.
- ATP [cytoplasm] + H2O [cytoplasm] + palmitoleoyl-CoA(4-) [cytoplasm] → ADP [cytoplasm] + H+ [cytoplasm] + phosphate [cytoplasm] + palmitoleoyl-CoA(4-) [peroxisome]. fatty acyl-CoA transport via ABC system (C16:1), encoded by PXA2 [YKL188C] and PXA1 [YPL147W].
- ATP [cytoplasm] + H2O [cytoplasm] + stearoyl-CoA [cytoplasm] → ADP [cytoplasm] + H+ [cytoplasm] + phosphate [cytoplasm] + stearoyl-CoA [peroxisome]. fatty acyl-CoA transport via ABC system (C18:0), encoded by PXA2 [YKL188C] and PXA1 [YPL147W]. MetaNetX MNXR104597.
- ATP [cytoplasm] + H2O [cytoplasm] + oleoyl-CoA [cytoplasm] → ADP [cytoplasm] + H+ [cytoplasm] + oleoyl-CoA [peroxisome] + phosphate [cytoplasm]. fatty acyl-CoA transport via ABC system (C18:1), encoded by PXA2 [YKL188C] and PXA1 [YPL147W].
- ATP [cytoplasm] + H2O [cytoplasm] + icosanoyl-CoA [cytoplasm] → ADP [cytoplasm] + H+ [cytoplasm] + phosphate [cytoplasm] + icosanoyl-CoA [peroxisome]. fatty acyl-CoA transport via ABC system (C20:0), encoded by PXA2 [YKL188C] and PXA1 [YPL147W].
- ATP [cytoplasm] + H2O [cytoplasm] + docosanoyl-CoA [cytoplasm] → ADP [cytoplasm] + H+ [cytoplasm] + phosphate [cytoplasm] + docosanoyl-CoA [peroxisome]. fatty acyl-CoA transport via ABC system (C22:0), encoded by PXA2 [YKL188C] and PXA1 [YPL147W].
- ATP [cytoplasm] + H2O [cytoplasm] + tetracosanoyl-CoA [cytoplasm] → ADP [cytoplasm] + H+ [cytoplasm] + phosphate [cytoplasm] + tetracosanoyl-CoA [peroxisome]. fatty acyl-CoA transport via ABC system (C24:0), encoded by PXA2 [YKL188C] and PXA1 [YPL147W].
- ATP [cytoplasm] + H2O [cytoplasm] + hexacosanoyl-CoA [cytoplasm] → ADP [cytoplasm] + H+ [cytoplasm] + hexacosanoyl-CoA [peroxisome] + phosphate [cytoplasm]. fatty acyl-CoA transport via ABC system (C26:0), encoded by PXA2 [YKL188C] and PXA1 [YPL147W].
- hexacosanoyl-CoA + oxygen → hydrogen peroxide + trans-hexacos-2-enoyl-CoA in the peroxisome. acyl-CoA oxidase (hexacosanoyl-CoA) (EC 1.3.3.6), encoded by POX1 [YGL205W]. MetaNetX MNXR124346.